One subsystem of NP_bin_48_pep (JianfengLiu1/Biohydrogen_GEMs_iMeta), a genome-scale metabolic model of an organism or community that the file does not name: 33 reactions and 18 genes.
The model file names no subsystems; reactions are grouped by the subsystem or pathway that their identifiers have in BiGG, VMH, KEGG or MetaCyc, so a group may be only a fragment of its pathway.

reaction | equation | compartment | EC | gene rule | PMID
1-hydroxy-2-methyl-2-(E)-butenyl 4-diphosphate reductase (dmpp) | 1-hydroxy-2-methyl-2-(E)-butenyl 4-diphosphate + H+ + Nicotinamide adenine dinucleotide - reduced → Dimethylallyl diphosphate + H2O + Nicotinamide adenine dinucleotide | cytosol | 1.17.1.2 | NP_bin_48_GM000188 | -
Dimethylallyltranstransferase | Dimethylallyl diphosphate + Isopentenyl diphosphate → Geranyl diphosphate + Diphosphate | cytosol | 2.5.1.1 | NP_bin_48_GM000515 | -
Geranyltranstransferase | Geranyl diphosphate + Isopentenyl diphosphate → Farnesyl diphosphate + Diphosphate | cytosol | 2.5.1.10 | NP_bin_48_GM000515 | -
Heme O synthase | Farnesyl diphosphate + H2O + Protoheme → Heme O C49H56FeN4O5 + Diphosphate | cytosol | 2.5.1.- | - | -
Octaprenyl pyrophosphate synthase | Farnesyl diphosphate + 5 Isopentenyl diphosphate → All-trans-Octaprenyl diphosphate + 5 Diphosphate | cytosol | 2.5.1.90 | - | -
1-deoxy-D-xylulose 5-phosphate synthase | Glyceraldehyde 3-phosphate + H+ + Pyruvate → CO2 + 1-deoxy-D-xylulose 5-phosphate | cytosol | 2.2.1.7 | - | -
1-deoxy-D-xylulose reductoisomerase | 1-deoxy-D-xylulose 5-phosphate + H+ + Nicotinamide adenine dinucleotide phosphate - reduced → 2-C-methyl-D-erythritol 4-phosphate + Nicotinamide adenine dinucleotide phosphate | cytosol | 1.1.1.267 | NP_bin_48_GM001068 | -
2-C-methyl-D-erythritol 4-phosphate cytidylyltransferase | 2-C-methyl-D-erythritol 4-phosphate + CTP + H+ → 4-(cytidine 5'-diphospho)-2-C-methyl-D-erythritol + Diphosphate | cytosol | 2.7.7.60 | NP_bin_48_GM000183 or NP_bin_48_GM000561 | -
4-(cytidine 5'-diphospho)-2-C-methyl-D-erythritol kinase | 4-(cytidine 5'-diphospho)-2-C-methyl-D-erythritol + ATP → 2-phospho-4-(cytidine 5'-diphospho)-2-C-methyl-D-erythritol + ADP + H+ | cytosol | 2.7.1.148 | NP_bin_48_GM000466 | -
2-C-methyl-D-erythritol 2,4-cyclodiphosphate synthase | 2-phospho-4-(cytidine 5'-diphospho)-2-C-methyl-D-erythritol → 2-C-methyl-D-erythritol 2,4-cyclodiphosphate + CMP | cytosol | 4.6.1.12 | NP_bin_48_GM000927 | -
GDP diphosphokinase | ATP + GDP → AMP + H+ + Guanosine 3',5'-bis(diphosphate) | cytosol | 2.7.6.5 | NP_bin_48_GM000264 | -
Guanosine-3',5'-bis(diphosphate) 3'-diphosphatase | H2O + Guanosine 3',5'-bis(diphosphate) → GDP + Diphosphate | cytosol | 3.1.7.2 | NP_bin_48_GM000264 | -
GTP diphosphokinase | ATP + GTP → AMP + Guanosine 3'-diphosphate 5'-triphosphate + H+ | cytosol | 2.7.6.5 | NP_bin_48_GM000264 | -
Guanosine 3'-diphosphate 5'-triphosphate 3'-diphosphatase | Guanosine 3'-diphosphate 5'-triphosphate + H2O → GTP + Diphosphate | cytosol | 3.1.7.2 | - | -
1-hydroxy-2-methyl-2-(E)-butenyl 4-diphosphate reductase (ipdp) | 1-hydroxy-2-methyl-2-(E)-butenyl 4-diphosphate + H+ + Nicotinamide adenine dinucleotide - reduced → H2O + Isopentenyl diphosphate + Nicotinamide adenine dinucleotide | cytosol | 1.17.1.2 | NP_bin_48_GM000188 | -
Lipoate-ATP adenylate transferase | ATP + Lipoate + H+ → Lipoyl-AMP + Diphosphate | cytosol | 2.7.7.63, 6.3.1.20 | NP_bin_48_GM000634 | -
Lipoyl-adenylate protein ligase | Lipoyl-AMP → AMP + Lipoate (protein bound) | cytosol | - | NP_bin_48_GM000634 | -
L threonine kinase | ATP + L-Threonine → ADP + H+ + L-Threonine O-3-phosphate | cytosol | 2.7.1.177 | NP_bin_48_GM000333 | -
NAD diphosphatase | H2O + Nicotinamide adenine dinucleotide → AMP + 2 H+ + NMN | cytosol | 3.6.1.22, 3.6.1.9 | NP_bin_48_GM000503 | -
NMN nucleosidase | H2O + NMN → H+ + Nicotinamide + Alpha-D-Ribose 5-phosphate | cytosol | 3.2.2.14 | NP_bin_48_GM001005 | -
NAD kinase | ATP + Nicotinamide adenine dinucleotide → ADP + H+ + Nicotinamide adenine dinucleotide phosphate | cytosol | 2.7.1.23 | NP_bin_48_GM001098 | -
NAD synthase (nh3) | ATP + Deamino-NAD+ + Ammonium → AMP + H+ + Nicotinamide adenine dinucleotide + Diphosphate | cytosol | 6.3.1.5, 6.3.5.1 | NP_bin_48_GM000245 | -
Naphthoate synthase | O-Succinylbenzoyl-CoA → Coenzyme A + 1,4-Dihydroxy-2-naphthoate | cytosol | 4.1.3.36 | - | -
Pyridoxine kinase | ATP + Pyridoxine → ADP + H+ + Pyridoxine 5'-phosphate | cytosol | 2.7.1.35 | NP_bin_48_GM000632 | -
Pyridoxine 5'-phosphate oxidase (anaerboic | Nicotinamide adenine dinucleotide + Pyridoxine 5'-phosphate → H+ + Nicotinamide adenine dinucleotide - reduced + Pyridoxal 5'-phosphate | cytosol | - | - | -
Pyridoxal 5-phosphate synthase | Glyceraldehyde 3-phosphate + L-Glutamine + D-Ribulose 5-phosphate ⇌ L-Glutamate + 3 H2O + H+ + Phosphate + Pyridoxal 5'-phosphate | cytosol | 4.3.3.6 | - | -
Riboflavin kinase | ATP + Riboflavin C17H20N4O6 → ADP + FMN C17H19N4O9P + H+ | cytosol | 2.7.1.26 | - | -
FMN adenylyltransferase | ATP + FMN C17H19N4O9P + H+ → Flavin adenine dinucleotide oxidized + Diphosphate | cytosol | 2.7.7.2 | - | -
FMN reductase | FMN C17H19N4O9P + H+ + Nicotinamide adenine dinucleotide phosphate - reduced → Reduced FMN + Nicotinamide adenine dinucleotide phosphate | cytosol | 1.5.1.-, 1.5.1.38, 1.5.1.39 | NP_bin_48_GM000286 | -
4-Hydroxy-L-threonine kinase | 4-Hydroxy-L-threonine + ATP → ADP + H+ + O-Phospho-4-hydroxy-L-threonine | cytosol | 2.7.1 | - | -
4-Hydroxy-L-threonine synthase | H2O + O-Phospho-4-hydroxy-L-threonine → 4-Hydroxy-L-threonine + Phosphate | cytosol | 4.2.3.1 | NP_bin_48_GM000793 | -
Thiamin pyrophosphatase | H2O + Thiamine diphosphate → H+ + Phosphate + Thiamin monophosphate | cytosol | 3.6.1.-, 3.6.1.15 | NP_bin_48_GM000043 | -
Thiamine-phosphate kinase | ATP + Thiamin monophosphate → ADP + Thiamine diphosphate | cytosol | 2.7.4.16 | - | -

Genes: NP_bin_48_GM000793, NP_bin_48_GM000466, NP_bin_48_GM000515, NP_bin_48_GM000188, NP_bin_48_GM001068, NP_bin_48_GM000286, NP_bin_48_GM000264, NP_bin_48_GM000634, NP_bin_48_GM000333, NP_bin_48_GM000927, NP_bin_48_GM000183, NP_bin_48_GM000561, NP_bin_48_GM000503, NP_bin_48_GM001098, NP_bin_48_GM000245, NP_bin_48_GM001005, NP_bin_48_GM000632, NP_bin_48_GM000043

Subsystem: Cofactor and Prosthetic Group Biosynthesis